One subsystem of metaCyc (sthiele/pyasp), a genome-scale metabolic model of an organism or community that the file does not name: 22 reactions.
The model file names no subsystems; reactions are grouped by the subsystem or pathway that their identifiers have in BiGG, VMH, KEGG or MetaCyc, so a group may be only a fragment of its pathway.

reaction | equation | compartment | EC | gene rule | PMID
RXN-9799 | (24R,25R)-3alpha,7alpha,12alpha,24-tetrahydroxy-5beta-cholestanoyl CoA: C48H76N7O21P3S + NAD+: C21H26N7O14P2 <-> H+: H + 3alpha,7alpha,12alpha-trihydroxy-24-oxo-5-beta-cholestanoyl CoA: C48H74N7O21P3S + NADH: C21H27N7O14P2 | CCO-CYTOSOL | - | - | -
RXN-9848 | (24R,25R)-3alpha,7alpha,24-trihydroxy-5beta-cholestanoyl CoA: C48H76N7O20P3S + NAD+: C21H26N7O14P2 <-> 3alpha,7alpha-dihydroxy-24-oxo-5beta-cholestanoyl CoA: C48H74N7O20P3S + NADH: C21H27N7O14P2 + H+: H | CCO-CYTOSOL | - | - | -
RXN-9850 | 3alpha,7alpha-dihydroxy-24-oxo-5beta-cholestanoyl CoA: C48H74N7O20P3S + coenzyme A: C21H32N7O16P3S <-> chenodeoxycholoyl-CoA: C45H70N7O19P3S + propanoyl-CoA: C24H36N7O17P3S | CCO-CYTOSOL | - | - | -
3alpha,7alpha-dihydroxy-5beta-cholanoyl-CoA:glycineN-choloyltransferase | chenodeoxycholoyl-CoA: C45H70N7O19P3S + glycine: C2H5NO2 <-> H+: H + glycochenodeoxycholate: C26H42NO5 + coenzyme A: C21H32N7O16P3S | CCO-CYTOSOL | - | - | -
Choloyl-CoA:glycine N-choloyltransferase | choloyl-CoA: C45H70N7O20P3S + glycine: C2H5NO2 <-> H+: H + glycocholate: C26H42NO6 + coenzyme A: C21H32N7O16P3S | CCO-CYTOSOL | - | - | -
Choloyl-CoA:glycine N-choloyltransferase | choloyl-CoA: C45H70N7O20P3S + taurine: C2H7NO3S <-> H+: H + taurocholate: C26H44NO7S + coenzyme A: C21H32N7O16P3S | CCO-CYTOSOL | - | - | -
3alpha,7alpha-dihydroxy-5beta-cholanoyl-CoA:taurineN-choloyltransferase | chenodeoxycholoyl-CoA: C45H70N7O19P3S + taurine: C2H7NO3S <-> H+: H + taurochenodeoxycholate: C26H44NO6S + coenzyme A: C21H32N7O16P3S | CCO-CYTOSOL | - | - | -
5beta-Cholestane-3alpha,7alpha,12alpha,26-tetraol:NAD+ | (25R)-5beta-cholestane-3alpha,7alpha,12alpha,26-tetraol: C27H48O4 + NAD+: C21H26N7O14P2 <-> (25R)-3alpha,7alpha,12alpha-trihydroxy-5beta-cholestan-26-al: C27H46O4 + NADH: C21H27N7O14P2 + H+: H | CCO-CYTOSOL | - | - | -
RXN-9843 | (25R)-5beta-cholestane-3alpha,7alpha,26-triol: C27H48O3 + NAD+: C21H26N7O14P2 <-> (25R)-3alpha,7alpha-dihydroxy-5beta-cholestan-26-al: C27H46O3 + NADH: C21H27N7O14P2 + H+: H | CCO-CYTOSOL | - | - | -
RXN-9844 | (25R)-3alpha,7alpha-dihydroxy-5beta-cholestan-26-al: C27H46O3 + NAD+: C21H26N7O14P2 + H2O: H2O <-> (25R)-3alpha,7alpha-dihydroxy-5-beta-cholestanate: C27H45O4 + NADH: C21H27N7O14P2 + 2 H+: H | CCO-CYTOSOL | - | - | -
3alpha,7alpha,12alpha-Trihydroxy-5beta-cholestane:NAD+ | 7alpha,12alpha-dihydroxy-5beta-cholestan-3-one: C27H46O3 + NAD(P)H: HNAD(P)+ + H+: H <-> 5beta-cholestane-3alpha,7alpha,12alpha-triol: C27H48O3 + NAD(P)+: | CCO-CYTOSOL | - | - | -
3alpha,7alpha-Dihydroxy-5beta-cholestane:NAD+ oxidoreductase | 7alpha-hydroxy-5beta-cholestan-3-one: C27H46O2 + NAD(P)H: HNAD(P)+ + H+: H <-> 5beta-cholestane-3alpha,7alpha-diol: C27H48O2 + NAD(P)+: | CCO-CYTOSOL | - | - | -
RXN-9842 | 5beta-cholestane-3alpha,7alpha-diol: C27H48O2 + NADPH: C21H26N7O17P3 + H+: H + oxygen: O2 <-> (25R)-5beta-cholestane-3alpha,7alpha,26-triol: C27H48O3 + NADP+: C21H25N7O17P3 + H2O: H2O | CCO-CYTOSOL | - | - | -
5beta-Cholestane-3alpha,7alpha,12alpha-triol,NADPH:oxygen | 5beta-cholestane-3alpha,7alpha,12alpha-triol: C27H48O3 + NADPH: C21H26N7O17P3 + H+: H + oxygen: O2 <-> (25R)-5beta-cholestane-3alpha,7alpha,12alpha,26-tetraol: C27H48O4 + NADP+: C21H25N7O17P3 + H2O: H2O | CCO-CYTOSOL | - | - | -
Cholesterol,NADPH:oxygen oxidoreductase (7alpha-hydroxylating) | cholesterol: C27H46O + NADPH: C21H26N7O17P3 + H+: H + oxygen: O2 <-> 7alpha-hydroxycholesterol: C27H46O2 + NADP+: C21H25N7O17P3 + H2O: H2O | CCO-CYTOSOL | - | - | -
7alpha,12alpha-Dihydroxy-5beta-cholestan-3-one:(acceptor) | 7alpha,12alpha-dihydroxycholest-4-en-3-one: C27H44O3 + NADPH: C21H26N7O17P3 + H+: H <-> 7alpha,12alpha-dihydroxy-5beta-cholestan-3-one: C27H46O3 + NADP+: C21H25N7O17P3 | CCO-CYTOSOL | - | - | -
7alpha-Hydroxy-5beta-cholestan-3-one:(acceptor) | 7alpha-hydroxycholest-4-en-3-one: C27H44O2 + NADPH: C21H26N7O17P3 + H+: H <-> 7alpha-hydroxy-5beta-cholestan-3-one: C27H46O2 + NADP+: C21H25N7O17P3 | CCO-CYTOSOL | - | - | -
RXN-9847 | (24E)-3alpha,7alpha-dihydroxy-5beta-cholest-24-enoyl-CoA: C48H74N7O19P3S + H2O: H2O <-> (24R,25R)-3alpha,7alpha,24-trihydroxy-5beta-cholestanoyl CoA: C48H76N7O20P3S | CCO-CYTOSOL | - | - | -
3alpha,7alpha,12alpha-trihydroxy-5beta-cholestan-26-oyl-CoA25-epimerase | (25R)-3alpha,7alpha,12alpha-trihydroxy-5beta-cholestanoyl-CoA: C48H76N7O20P3S <-> (25S)-3alpha,7alpha,12alpha-trihydroxy-5beta-cholestanoyl-CoA: C48H76N7O20P3S | CCO-CYTOSOL | - | - | -
RXN-9798 | (25S)-3alpha,7alpha,12alpha-trihydroxy-5beta-cholestanoyl-CoA: C48H76N7O20P3S + an oxidized electron acceptor: <-> (24E)-3alpha,7alpha,12alpha-trihydroxy-5beta-cholest-24-enoyl-CoA: C48H74N7O20P3S + a reduced electron acceptor: H2an oxidized electron acceptor | CCO-CYTOSOL | - | - | -
RXN-9846 | (25S)-3alpha,7alpha-dihydroxy-5beta-cholestanoyl-CoA: C48H76N7O19P3S + an oxidized electron acceptor: <-> (24E)-3alpha,7alpha-dihydroxy-5beta-cholest-24-enoyl-CoA: C48H74N7O19P3S + a reduced electron acceptor: H2an oxidized electron acceptor | CCO-CYTOSOL | - | - | -
3alpha,7alpha-dihydroxy-5beta-cholestanoyl-CoA 25-epimerase | (25R)-3alpha,7alpha-dihydroxy-5beta-cholestanoyl-CoA: C48H76N7O19P3S <-> (25S)-3alpha,7alpha-dihydroxy-5beta-cholestanoyl-CoA: C48H76N7O19P3S | CCO-CYTOSOL | - | - | -

Subsystem: bile acid biosynthesis, neutral pathway